A KEGG organism pathway
Organism: Chelonoidis abingdonii (Abingdon island giant tortoise) (Eukaryotes > Animals > Reptiles > Testudines) (part 1 of 3)
The steps and any description are KEGG's general ones. This genome's genes are matched to them by orthology.

## Reaction sequence 1
1) Glycine <=> 5-Aminolevulinate. Succinyl-CoA + Glycine <=> 5-Aminolevulinate + CoA + CO2 (R00830, EC 2.3.1.37). Catalysed by 5-aminolevulinate synthase: ALAS2 (116818904), ALAS1 (116839697).
2) 5-Aminolevulinate <=> Porphobilinogen. 2 5-Aminolevulinate <=> Porphobilinogen + 2 H2O (R00036, EC 4.2.1.24). Catalysed by porphobilinogen synthase: ALAD (116820786).
3) Porphobilinogen <=> Hydroxymethylbilane. 4 Porphobilinogen + H2O <=> Hydroxymethylbilane + 4 Ammonia (R00084, EC 2.5.1.61). Catalysed by hydroxymethylbilane synthase: HMBS (116822332).
4) Hydroxymethylbilane <=> Uroporphyrinogen III. Hydroxymethylbilane <=> Uroporphyrinogen III + H2O (R03165, EC 4.2.1.75). Catalysed by uroporphyrinogen-III synthase: UROS (116828674).
5) Uroporphyrinogen III <=> Coproporphyrinogen III. Uroporphyrinogen III <=> Coproporphyrinogen III + 4 CO2 (R03197, EC 4.1.1.37). Catalysed by uroporphyrinogen decarboxylase: UROD (116838961).
6) Coproporphyrinogen III <=> Protoporphyrinogen IX. Coproporphyrinogen III + Oxygen <=> Protoporphyrinogen IX + 2 CO2 + 2 H2O (R03220, EC 1.3.3.3). Catalysed by coproporphyrinogen III oxidase: CPOX (116826390).
7) Protoporphyrinogen IX <=> Protoporphyrin. Protoporphyrinogen IX + 3 Oxygen <=> Protoporphyrin + 3 Hydrogen peroxide (R03222, EC 1.3.3.4). Catalysed by protoporphyrinogen/coproporphyrinogen III oxidase: PPOX (116816140).
8) Protoporphyrin <=> Heme. Protoporphyrin + Fe2+ <=> Heme + 2 H+ (R00310, EC 4.98.1.1). Catalysed by protoporphyrin/coproporphyrin ferrochelatase: FECH (116837831).

## Reaction sequence 2
1) Acetyl-CoA <=> Acetoacetyl-CoA. 2 Acetyl-CoA <=> CoA + Acetoacetyl-CoA (R00238, EC 2.3.1.16, 2.3.1.9). Catalysed by acetyl-CoA C-acetyltransferase: ACAT2 (116820290), ACAT1 (116830985); acetyl-CoA acyltransferase 2: ACAA2 (116817764); acetyl-CoA acyltransferase: HADHB (116823898); acetyl-CoA acyltransferase 1: ACAA1 (116827889).
2) Acetoacetyl-CoA + Acetyl-CoA <=> (S)-3-Hydroxy-3-methylglutaryl-CoA. (S)-3-Hydroxy-3-methylglutaryl-CoA + CoA <=> Acetyl-CoA + H2O + Acetoacetyl-CoA (R01978, EC 2.3.3.10). Catalysed by hydroxymethylglutaryl-CoA synthase: HMGCS2 (116823632), HMGCS1 (116825096).
3) (S)-3-Hydroxy-3-methylglutaryl-CoA <=> (R)-Mevalonate. (R)-Mevalonate + CoA + 2 NADP+ <=> (S)-3-Hydroxy-3-methylglutaryl-CoA + 2 NADPH + 2 H+ (R02082, EC 1.1.1.34). Catalysed by hydroxymethylglutaryl-CoA reductase (NADPH): HMGCR (116816474).
4) (R)-Mevalonate <=> (R)-5-Phosphomevalonate. ATP + (R)-Mevalonate <=> ADP + (R)-5-Phosphomevalonate (R02245, EC 2.7.1.36). Catalysed by mevalonate kinase: MVK (116839483).
5) (R)-5-Phosphomevalonate <=> (R)-5-Diphosphomevalonate. ATP + (R)-5-Phosphomevalonate <=> ADP + (R)-5-Diphosphomevalonate (R03245, EC 2.7.4.2). Catalysed by phosphomevalonate kinase: PMVK (116830131).
6) (R)-5-Diphosphomevalonate <=> Isopentenyl diphosphate. ATP + (R)-5-Diphosphomevalonate <=> ADP + Orthophosphate + Isopentenyl diphosphate + CO2 (R01121, EC 4.1.1.33). Catalysed by diphosphomevalonate decarboxylase: MVD (116815689).
7) Isopentenyl diphosphate <=> Dimethylallyl diphosphate (R01123, EC 5.3.3.2). Catalysed by isopentenyl-diphosphate Delta-isomerase: IDI1 (116825831).

## Reaction sequence 3
1) Dimethylallyl diphosphate + Isopentenyl diphosphate <=> Geranyl diphosphate. Dimethylallyl diphosphate + Isopentenyl diphosphate <=> Diphosphate + Geranyl diphosphate (R01658, EC 2.5.1.1). Catalysed by farnesyl diphosphate synthase: FDPS (116817237); geranylgeranyl diphosphate synthase, type III: GGPS1 (116826424).
2) Geranyl diphosphate + Isopentenyl diphosphate <=> trans,trans-Farnesyl diphosphate. Geranyl diphosphate + Isopentenyl diphosphate <=> Diphosphate + trans,trans-Farnesyl diphosphate (R02003, EC 2.5.1.10). Catalysed by farnesyl diphosphate synthase: FDPS; geranylgeranyl diphosphate synthase, type III: GGPS1.
3) trans,trans-Farnesyl diphosphate + Isopentenyl diphosphate <=> Geranylgeranyl diphosphate. trans,trans-Farnesyl diphosphate + Isopentenyl diphosphate <=> Diphosphate + Geranylgeranyl diphosphate (R02061, EC 2.5.1.29). Catalysed by geranylgeranyl diphosphate synthase, type III: GGPS1.

## Reaction sequence 4 (genes listed for only part of it)
1) trans,trans-Farnesyl diphosphate <=> Presqualene diphosphate. 2 trans,trans-Farnesyl diphosphate <=> Diphosphate + Presqualene diphosphate (R00702, EC 2.5.1.21). Catalysed by farnesyl-diphosphate farnesyltransferase: 116815291, FDFT1 (116815294).
2) Presqualene diphosphate <=> Squalene. Presqualene diphosphate + NADPH + H+ <=> Diphosphate + Squalene + NADP+ (R02872, EC 2.5.1.21). Catalysed by farnesyl-diphosphate farnesyltransferase: 116815291, FDFT1.
3) Squalene <=> (S)-2,3-Epoxysqualene. Squalene + Oxygen + [Reduced NADPH---hemoprotein reductase] <=> (S)-2,3-Epoxysqualene + [Oxidized NADPH---hemoprotein reductase] + H2O (R02874, EC 1.14.14.17). Catalysed by squalene monooxygenase: SQLE (116826537).
4) (S)-2,3-Epoxysqualene <=> Lanosterol (R03199, EC 5.4.99.7). Catalysed by lanosterol synthase: LSS (116829071), 142047367.
5) Lanosterol <=> 4,4-Dimethyl-5alpha-cholesta-8,14,24-trien-3beta-ol. Lanosterol + 3 [Reduced NADPH---hemoprotein reductase] + 3 Oxygen <=> 4,4-Dimethyl-5alpha-cholesta-8,14,24-trien-3beta-ol + Formate + 3 [Oxidized NADPH---hemoprotein reductase] + 4 H2O (R05640, EC 1.14.14.154). Catalysed by sterol 14alpha-demethylase: CYP51A1 (116835338).
6) 4,4-Dimethyl-5alpha-cholesta-8,14,24-trien-3beta-ol <=> 14-Demethyllanosterol. 14-Demethyllanosterol + NADP+ <=> 4,4-Dimethyl-5alpha-cholesta-8,14,24-trien-3beta-ol + NADPH + H+ (R05639, EC 1.3.1.70). Catalysed by Delta14-sterol reductase: TM7SF2 (116838856); Delta14-sterol reductase (lamin-B receptor): LBR (116832688).
7) 14-Demethyllanosterol <=> 4alpha-Methylzymosterol-4-carboxylate. 14-Demethyllanosterol + 6 Ferrocytochrome b5 + 3 Oxygen + 6 H+ <=> 4alpha-Methylzymosterol-4-carboxylate + 6 Ferricytochrome b5 + 4 H2O (R07509, EC 1.14.18.9). Catalysed by methylsterol monooxygenase: MSMO1 (116827600).
8) 4alpha-Methylzymosterol-4-carboxylate <=> 3-Keto-4-methylzymosterol. 4alpha-Methylzymosterol-4-carboxylate + NADP+ <=> 3-Keto-4-methylzymosterol + NADPH + H+ + CO2 (R07494, EC 1.1.1.170). Catalysed by sterol-4alpha-carboxylate 3-dehydrogenase (decarboxylating): NSDHL (116817089).
9) 3-Keto-4-methylzymosterol <=> 4alpha-Methylzymosterol. 3-Keto-4-methylzymosterol + NADPH + H+ <=> 4alpha-Methylzymosterol + NADP+ (R07495, EC 1.1.1.270). Catalysed by 17beta-estradiol 17-dehydrogenase / 3beta-hydroxysteroid 3-dehydrogenase: HSD17B7 (116831149).
10) 4alpha-Methylzymosterol <=> 4alpha-Carboxy-5alpha-cholesta-8,24-dien-3beta-ol. 4alpha-Methylzymosterol + 6 Ferrocytochrome b5 + 3 Oxygen + 6 H+ <=> 4alpha-Carboxy-5alpha-cholesta-8,24-dien-3beta-ol + 6 Ferricytochrome b5 + 4 H2O (R12403, EC 1.14.18.9). Catalysed by methylsterol monooxygenase: MSMO1.
11) 4alpha-Carboxy-5alpha-cholesta-8,24-dien-3beta-ol <=> Zymosterone. 4alpha-Carboxy-5alpha-cholesta-8,24-dien-3beta-ol + NADP+ <=> Zymosterone + NADPH + H+ + CO2 (R12404, EC 1.1.1.170). Catalysed by sterol-4alpha-carboxylate 3-dehydrogenase (decarboxylating): NSDHL.
12) Zymosterone <=> Zymosterol. Zymosterone + NADPH + H+ <=> Zymosterol + NADP+ (R12405, EC 1.1.1.270). Catalysed by 17beta-estradiol 17-dehydrogenase / 3beta-hydroxysteroid 3-dehydrogenase: HSD17B7.
13) Zymosterol <=> Fecosterol. Reaction R04427. No gene is listed for this step.
14) Fecosterol => Episterol. Reaction R07497. No gene is listed for this step.
15) Episterol <=> 5-Dehydroepisterol. Episterol + 2 Ferrocytochrome b5 + Oxygen + 2 H+ <=> 5-Dehydroepisterol + 2 Ferricytochrome b5 + 2 H2O (R07491, EC 1.14.19.20). Catalysed by Delta7-sterol 5-desaturase: SC5D (116837729).
16) 5-Dehydroepisterol <=> Ergosta-5,7,22,24(28)-tetraen-3beta-ol. Reaction R07506. No gene is listed for this step.
17) Ergosta-5,7,22,24(28)-tetraen-3beta-ol <=> Ergosterol. Reaction R05641. No gene is listed for this step.
18) Ergosterol => Vitamin D2. Ergosterol + hn <=> Vitamin D2 (R03677). Non-enzymatic.

## Reaction sequence 5 (genes listed for only part of it)
1) D-Ribulose 1,5-bisphosphate <=> 2-Phosphoglycolate + 3-Phospho-D-glycerate. Reaction R03140. No gene is listed for this step.
2) 2-Phosphoglycolate <=> Glycolate. 2-Phosphoglycolate + H2O <=> Glycolate + Orthophosphate (R01334, EC 3.1.3.18). Catalysed by phosphoglycolate phosphatase: PGP (116823680).
3) Glycolate + Oxygen <=> Glyoxylate + Hydrogen peroxide (R00475, EC 1.1.3.15). Catalysed by (S)-2-hydroxy-acid oxidase: HAO2 (116817819), HAO1 (116824792).
4) Hydrogen peroxide <=> Oxygen. 2 Hydrogen peroxide <=> Oxygen + 2 H2O (R00009, EC 1.11.1.6). Catalysed by catalase: CAT (116819161).
5) From the product of step 3: Glyoxylate + L-Glutamate <=> 2-Oxoglutarate + Glycine. Glycine + 2-Oxoglutarate <=> Glyoxylate + L-Glutamate (R00372, EC 2.6.1.44). Catalysed by alanine-glyoxylate transaminase / (R)-3-amino-2-methylpropionate-pyruvate transaminase: AGXT2 (116833368); alanine-glyoxylate transaminase / serine-glyoxylate transaminase / serine-pyruvate transaminase: AGXT (116817093).
  Alternative to step 5: Glyoxylate => Glycine. L-Alanine + Glyoxylate <=> Pyruvate + Glycine (R00369, EC 2.6.1.44). Catalysed by alanine-glyoxylate transaminase / (R)-3-amino-2-methylpropionate-pyruvate transaminase: AGXT2; alanine-glyoxylate transaminase / serine-glyoxylate transaminase / serine-pyruvate transaminase: AGXT.
6) Glycine <=> L-Serine. 5,10-Methylenetetrahydrofolate + Glycine + H2O <=> Tetrahydrofolate + L-Serine (R00945, EC 2.1.2.1). Catalysed by glycine hydroxymethyltransferase: SHMT1 (116814784), SHMT2 (116827710).
7) L-Serine + Glyoxylate <=> Hydroxypyruvate + Glycine (R00588, EC 2.6.1.45). Catalysed by alanine-glyoxylate transaminase / serine-glyoxylate transaminase / serine-pyruvate transaminase: AGXT.
8) Hydroxypyruvate <=> D-Glycerate. D-Glycerate + NAD+ <=> Hydroxypyruvate + NADH + H+ (R01388, EC 1.1.1.81). Catalysed by glyoxylate/hydroxypyruvate reductase: 116823820, 116823861. Alternatively: D-Glycerate + NADP+ <=> Hydroxypyruvate + NADPH + H+ (R01392, EC 1.1.1.79, 1.1.1.81). Catalysed by glyoxylate/hydroxypyruvate reductase: 116823820, 116823861.
9) D-Glycerate <=> 3-Phospho-D-glycerate. Reaction R01514. No gene is listed for this step.
10) From the product of step 7: Glycine <=> Ammonia. Glycine + Tetrahydrofolate + NAD+ <=> 5,10-Methylenetetrahydrofolate + Ammonia + CO2 + NADH + H+ (R01221, EC 1.4.1.27). Catalysed by glycine cleavage system P protein (glycine dehydrogenase): GLDC (116838318); dihydrolipoyl dehydrogenase: DLD (116838649); glycine cleavage system T protein (aminomethyltransferase): AMT (116831938); glycine cleavage system H protein: GCSH (116819131).

## Reaction sequence 6 (genes listed for only part of it)
1) Ammonia <=> L-Glutamine. ATP + L-Glutamate + Ammonia <=> ADP + Orthophosphate + L-Glutamine (R00253, EC 6.3.1.2). Catalysed by glutamine synthetase: 116816180, GLUL (116818485).
2) L-Glutamine <=> Carbamoyl phosphate. 2 ATP + L-Glutamine + HCO3- + H2O <=> 2 ADP + Orthophosphate + L-Glutamate + Carbamoyl phosphate (R00575, EC 6.3.5.5). Catalysed by carbamoyl-phosphate synthase / aspartate carbamoyltransferase / dihydroorotase: CAD (116827143).
3) Carbamoyl phosphate <=> L-Citrulline. Carbamoyl phosphate + L-Ornithine <=> Orthophosphate + L-Citrulline (R01398, EC 2.1.3.3). Catalysed by ornithine carbamoyltransferase: OTC (116825694).
4) L-Citrulline <=> N-(L-Arginino)succinate. ATP + L-Citrulline + L-Aspartate <=> AMP + Diphosphate + N-(L-Arginino)succinate (R01954, EC 6.3.4.5). Catalysed by argininosuccinate synthase: ASS1 (116835134).
5) N-(L-Arginino)succinate <=> L-Arginine. N-(L-Arginino)succinate <=> Fumarate + L-Arginine (R01086, EC 4.3.2.1). Catalysed by argininosuccinate lyase: ASL (116821333).
6) L-Arginine <=> CO2 + Ammonia. Reaction R13308. No gene is listed for this step.

## Reaction sequence 7 (genes listed for only part of it)
1) Acetyl-CoA + Oxaloacetate <=> Citrate. Citrate + CoA <=> Acetyl-CoA + H2O + Oxaloacetate (R00351, EC 2.3.3.1). Catalysed by citrate synthase: CS (116827733).
2) Citrate <=> cis-Aconitate. Citrate <=> cis-Aconitate + H2O (R01325, EC 4.2.1.3). Catalysed by aconitate hydratase: ACO2 (116828855), ACO1 (116828924).
3) cis-Aconitate <=> Isocitrate. Isocitrate <=> cis-Aconitate + H2O (R01900, EC 4.2.1.3). Catalysed by aconitate hydratase: ACO2, ACO1.
4) Isocitrate <=> Glyoxylate. Reaction R00479. No gene is listed for this step.
5) Acetyl-CoA + Glyoxylate => (S)-Malate. Reaction R00472 or R00473 then R10612. No gene is listed for this step.
6) (S)-Malate <=> Oxaloacetate. (S)-Malate + NAD+ <=> Oxaloacetate + NADH + H+ (R00342, EC 1.1.1.37). Catalysed by malate dehydrogenase: MDH1 (116815166); malate dehydrogenase: MDH2 (116830246).

## Further reactions
  Obtusifoliol <=> 4alpha-Methyl-5alpha-ergosta-8,14,24(28)-trien-3beta-ol. Obtusifoliol + 3 [Reduced NADPH---hemoprotein reductase] + 3 Oxygen <=> 4alpha-Methyl-5alpha-ergosta-8,14,24(28)-trien-3beta-ol + Formate + 3 [Oxidized NADPH---hemoprotein reductase] + 4 H2O (R05731, EC 1.14.14.154). Catalysed by sterol 14alpha-demethylase: CYP51A1.
  4alpha-Methyl-5alpha-ergosta-8,14,24(28)-trien-3beta-ol <=> 4alpha-Methylfecosterol. 4alpha-Methyl-5alpha-ergosta-8,14,24(28)-trien-3beta-ol + NADPH + H+ <=> 4alpha-Methylfecosterol + NADP+ (R07483, EC 1.3.1.70). Catalysed by Delta14-sterol reductase: TM7SF2.
  4alpha-Methylfecosterol <=> 24-Methylenelophenol (R07484, EC 5.3.3.5). Catalysed by cholestenol Delta-isomerase: EBP (116818888).
  Delta7-Avenasterol <=> 5-Dehydroavenasterol. Delta7-Avenasterol + 2 Ferrocytochrome b5 + Oxygen + 2 H+ <=> 5-Dehydroavenasterol + 2 Ferricytochrome b5 + 2 H2O (R07486, EC 1.14.19.20). Catalysed by Delta7-sterol 5-desaturase: SC5D.
  5-Dehydroavenasterol <=> Isofucosterol (R07487, EC 1.3.1.21). Catalysed by 7-dehydrocholesterol reductase: DHCR7 (116818949).
  Isofucosterol <=> beta-Sitosterol. Isofucosterol + NADPH + H+ <=> beta-Sitosterol + NADP+ (R07488, EC 1.3.1.-). Catalysed by Delta24-sterol reductase: DHCR24 (116817128).
  5-Dehydroepisterol <=> 24-Methylenecholesterol (R07492, EC 1.3.1.21). Catalysed by 7-dehydrocholesterol reductase: DHCR7.
  24-Methylenecholesterol <=> Campesterol. 24-Methylenecholesterol + NADPH + H+ <=> Campesterol + NADP+ (R07493, EC 1.3.1.-). Catalysed by Delta24-sterol reductase: DHCR24.
  OPC8-CoA <=> trans-2-Enoyl-OPC8-CoA. OPC8-CoA + FAD <=> trans-2-Enoyl-OPC8-CoA + FADH2 (R07888, EC 1.3.3.6). Catalysed by acyl-CoA oxidase: ACOX3 (116817272), ACOX1 (116832243).
  3-Oxo-OPC8-CoA <=> OPC6-CoA. OPC6-CoA + Acetyl-CoA <=> CoA + 3-Oxo-OPC8-CoA (R07891, EC 2.3.1.16). Catalysed by acetyl-CoA acyltransferase 1: ACAA1.
  OPC6-CoA <=> trans-2-Enoyl-OPC6-CoA. OPC6-CoA + FAD <=> trans-2-Enoyl-OPC6-CoA + FADH2 (R07892, EC 1.3.3.6). Catalysed by acyl-CoA oxidase: ACOX3, ACOX1.
  3-Oxo-OPC6-CoA <=> OPC4-CoA. OPC4-CoA + Acetyl-CoA <=> CoA + 3-Oxo-OPC6-CoA (R07895, EC 2.3.1.16). Catalysed by acetyl-CoA acyltransferase 1: ACAA1.
  OPC4-CoA <=> trans-2-Enoyl-OPC4-CoA. OPC4-CoA + FAD <=> trans-2-Enoyl-OPC4-CoA + FADH2 (R07896, EC 1.3.3.6). Catalysed by acyl-CoA oxidase: ACOX3, ACOX1.
  3-Oxo-OPC4-CoA <=> (+)-7-Isojasmonic acid CoA. (+)-7-Isojasmonic acid CoA + Acetyl-CoA <=> CoA + 3-Oxo-OPC4-CoA (R07899, EC 2.3.1.16). Catalysed by acetyl-CoA acyltransferase 1: ACAA1.
  3-Methyl-2-oxobutanoic acid <=> L-Valine. L-Valine + 2-Oxoglutarate <=> 3-Methyl-2-oxobutanoic acid + L-Glutamate (R01214, EC 2.6.1.42). Catalysed by branched-chain amino acid aminotransferase: BCAT1 (116820247), 116840044.
  (S)-3-Methyl-2-oxopentanoic acid <=> L-Isoleucine. L-Isoleucine + 2-Oxoglutarate <=> (S)-3-Methyl-2-oxopentanoic acid + L-Glutamate (R02199, EC 2.6.1.42). Catalysed by branched-chain amino acid aminotransferase: BCAT1, 116840044.
  L-Glutamate <=> L-Glutamyl-tRNA(Glu). tRNA(Glu) + L-Glutamate + ATP <=> L-Glutamyl-tRNA(Glu) + Diphosphate + AMP (R05578, EC 6.1.1.17). Catalysed by glutamyl-tRNA synthetase: EARS2 (116816765); bifunctional glutamyl/prolyl-tRNA synthetase: EPRS1 (116837088).
  alpha-D-Sedoheptulopyranose 7-phosphate <=> 2-epi-5-epi-Valiolone. alpha-D-Sedoheptulopyranose 7-phosphate <=> 2-epi-5-epi-Valiolone + Orthophosphate (R10937, EC 4.2.3.152). Catalysed by 2-epi-5-epi-valiolone synthase: 116820414.
  Riboflavin <=> FMN. ATP + Riboflavin <=> ADP + FMN (R00549, EC 2.7.1.26). Catalysed by riboflavin kinase: RFK (116821607).
  FMN <=> FAD. ATP + FMN <=> Diphosphate + FAD (R00161, EC 2.7.7.2). Catalysed by FAD synthetase: FLAD1 (116830133).
  4-Hydroxybenzoate + all-trans-Polyprenyl diphosphate <=> 4-Hydroxy-3-polyprenylbenzoate. all-trans-Polyprenyl diphosphate + 4-Hydroxybenzoate <=> 4-Hydroxy-3-polyprenylbenzoate + Diphosphate (R05000, EC 2.5.1.39). Catalysed by 4-hydroxybenzoate polyprenyltransferase: COQ2 (116836662).
  2-Methoxy-6-all-trans-polyprenyl-1,4-benzoquinol <=> 5-Methoxy-2-methyl-3-(all-trans-polyprenyl)benzene-1,4-diol. S-Adenosyl-L-methionine + 2-Methoxy-6-all-trans-polyprenyl-1,4-benzoquinol <=> S-Adenosyl-L-homocysteine + 5-Methoxy-2-methyl-3-(all-trans-polyprenyl)benzene-1,4-diol (R09737, EC 2.1.1.201). Catalysed by 2-methoxy-6-polyprenyl-1,4-benzoquinol methylase: COQ5 (116820916).
  5-Methoxy-2-methyl-3-(all-trans-polyprenyl)benzene-1,4-diol <=> 3-Demethylubiquinol. 5-Methoxy-2-methyl-3-(all-trans-polyprenyl)benzene-1,4-diol + Reduced acceptor + Oxygen <=> 3-Demethylubiquinol + Acceptor + H2O (R12067, EC 1.14.99.60). Catalysed by 3-demethoxyubiquinol 3-hydroxylase: COQ7 (116836520).
  D-Fructose 6-phosphate <=> D-Mannose 6-phosphate. D-Mannose 6-phosphate <=> D-Fructose 6-phosphate (R00772, EC 5.3.1.8). Catalysed by mannose-6-phosphate isomerase: MPI (116836309).
  D-Mannose 6-phosphate <=> D-Mannose 1-phosphate (R01818, EC 5.4.2.8). Catalysed by phosphomannomutase: PMM2 (116818286), PMM1 (116828813).
  D-Mannose 1-phosphate <=> GDP-mannose. GTP + D-Mannose 1-phosphate <=> Diphosphate + GDP-mannose (R00885, EC 2.7.7.13). Catalysed by mannose-1-phosphate guanylyltransferase: GMPPB (116816499), GMPPA (116829485).
  L-Galactose <=> L-Galactono-1,4-lactone. L-Galactose + NAD+ <=> L-Galactono-1,4-lactone + NADH + H+ (R07675, EC 1.1.1.122). Catalysed by D-threo-aldose 1-dehydrogenase: HSD17B14 (116840045).
  L-Methionine <=> S-Adenosyl-L-methionine. Orthophosphate + Diphosphate + S-Adenosyl-L-methionine <=> ATP + L-Methionine + H2O (R00177, EC 2.5.1.6). Catalysed by S-adenosylmethionine synthetase: MAT2B (116822285), MAT1A (116828252), MAT2A (116830696).
  L-Tryptophan <=> Tryptamine. L-Tryptophan <=> Tryptamine + CO2 (R00685, EC 4.1.1.105, 4.1.1.28). Catalysed by aromatic-L-amino-acid/L-tryptophan decarboxylase: DDC (116836610).
  Amylose <=> Starch (R02110, EC 2.4.1.18). Catalysed by 1,4-alpha-glucan branching enzyme: GBE1 (116823762).
  L-Aspartate <=> beta-Alanine. L-Aspartate <=> beta-Alanine + CO2 (R00489, EC 4.1.1.11, 4.1.1.15). Catalysed by glutamate decarboxylase: GAD1 (116819365), 116820036, GAD2 (116828170); sulfinoalanine decarboxylase / aspartate 1-decarboxylase: GADL1 (116827023), CSAD (116828500).
  dTDP-glucose <=> dTDP-4-oxo-6-deoxy-D-glucose. dTDP-glucose <=> dTDP-4-oxo-6-deoxy-D-glucose + H2O (R06513, EC 4.2.1.46). Catalysed by dTDP-glucose 4,6-dehydratase: TGDS (116827998).
  Phenylpyruvate <=> L-Phenylalanine. L-Phenylalanine + 2-Oxoglutarate <=> Phenylpyruvate + L-Glutamate (R00694, EC 2.6.1.1, 2.6.1.5). Catalysed by tyrosine aminotransferase: TAT (116834361); aspartate aminotransferase, cytoplasmic: GOT1 (116815624), GOT1L1 (116828575); aspartate aminotransferase, mitochondrial: GOT2 (116826985).
  24-Methylenecholesterol <=> 24-epi-Campesterol. 24-Methylenecholesterol + NADPH + H+ <=> 24-epi-Campesterol + NADP+ (R11096, EC 1.3.1.-). Catalysed by Delta24-sterol reductase: DHCR24.
  trans,trans-Farnesyl diphosphate <=> ditrans,polycis-Polyprenyl diphosphate. trans,trans-Farnesyl diphosphate + n Isopentenyl diphosphate <=> ditrans,polycis-Polyprenyl diphosphate + n Diphosphate (R05556, EC 2.5.1.87). Catalysed by ditrans,polycis-polyprenyl diphosphate synthase: DHDDS (116837973); dehydrodolichyl diphosphate syntase complex subunit NUS1: NUS1 (116820274).
  trans,trans-Farnesyl diphosphate <=> all-trans-Decaprenyl diphosphate. trans,trans-Farnesyl diphosphate + 7 Isopentenyl diphosphate <=> all-trans-Decaprenyl diphosphate + 7 Diphosphate (R09249, EC 2.5.1.91). Catalysed by decaprenyl-diphosphate synthase subunit 1: PDSS1 (116828167); decaprenyl-diphosphate synthase subunit 2: PDSS2 (116825709).
  trans,trans-Farnesyl diphosphate <=> S-Farnesyl protein. trans,trans-Farnesyl diphosphate + Protein-cysteine <=> S-Farnesyl protein + Diphosphate (R09844, EC 2.5.1.58). Catalysed by protein farnesyltransferase subunit beta: FNTB (116822203); protein farnesyltransferase/geranylgeranyltransferase type-1 subunit alpha: FNTA (116824769).
  S-Farnesyl protein <=> Protein C-terminal S-farnesyl-L-cysteine. S-Farnesyl protein + H2O <=> Protein C-terminal S-farnesyl-L-cysteine + Peptide (R09845, EC 3.4.24.84). Catalysed by STE24 endopeptidase: ZMPSTE24 (116822499); intramembrane prenyl-peptidase: RCE1 (116835702).
  Protein C-terminal S-farnesyl-L-cysteine <=> Protein C-terminal S-farnesyl-L-cysteine methyl ester. S-Adenosyl-L-methionine + Protein C-terminal S-farnesyl-L-cysteine <=> S-Adenosyl-L-homocysteine + Protein C-terminal S-farnesyl-L-cysteine methyl ester (R04496, EC 2.1.1.100). Catalysed by protein-S-isoprenylcysteine O-methyltransferase: ICMT (116815420).
  Farnesylcysteine <=> 2-trans,6-trans-Farnesal. Farnesylcysteine + Oxygen + H2O <=> 2-trans,6-trans-Farnesal + L-Cysteine + Hydrogen peroxide (R09562, EC 1.8.3.5, 1.8.3.6). Catalysed by prenylcysteine oxidase / farnesylcysteine lyase: PCYOX1 (116815973), PCYOX1L (116833126).
  Lanosterol <=> 4,4-Dimethyl-5alpha-cholesta-8,14,24-trien-3beta-ol. Lanosterol + 6 Reduced ferredoxin + 6 H+ + 3 Oxygen <=> 4,4-Dimethyl-5alpha-cholesta-8,14,24-trien-3beta-ol + Formate + 6 Oxidized ferredoxin + 4 H2O (R12323, EC 1.14.15.36). Catalysed by sterol 14alpha-demethylase: CYP51A1.
  Zymosterol <=> 5alpha-Cholest-8-en-3beta-ol. Zymosterol + NADPH + H+ <=> 5alpha-Cholest-8-en-3beta-ol + NADP+ (R07498, EC 1.3.1.72). Catalysed by Delta24-sterol reductase: DHCR24.
  Acyl-carrier protein + Malonyl-CoA <=> Malonyl-[acyl-carrier protein]. Malonyl-CoA + Acyl-carrier protein <=> CoA + Malonyl-[acyl-carrier protein] (R01626, EC 2.3.1.39). Catalysed by [acyl-carrier-protein] S-malonyltransferase: MCAT (116814691).
  Acetyl-CoA + Oxaloacetate <=> Citrate. ATP + Citrate + CoA <=> ADP + Orthophosphate + Acetyl-CoA + Oxaloacetate (R00352, EC 2.3.3.8). Catalysed by ATP citrate (pro-S)-lyase: ACLY (116829910).
  Acetyl-CoA <=> Malonyl-CoA. ATP + Acetyl-CoA + HCO3- <=> ADP + Orthophosphate + Malonyl-CoA (R00742, EC 6.4.1.2). Catalysed by acetyl-CoA carboxylase / biotin carboxylase 2: ACACB (116839462); acetyl-CoA carboxylase / biotin carboxylase 1: ACACA (116824228).
  Acetaldehyde <=> Acetate. Acetaldehyde + NAD+ + H2O <=> Acetate + NADH + H+ (R00710, EC 1.2.1.3). Catalysed by aldehyde dehydrogenase (NAD+): ALDH3A2 (116827924), ALDH2 (116836705), ALDH16A1 (116840049); aldehyde dehydrogenase family 9 member A1: ALDH9A1 (116839902); aldehyde dehydrogenase family 7 member A1: ALDH7A1 (116835602).
  Acetate <=> Acetyl-CoA. ATP + Acetate + CoA <=> AMP + Diphosphate + Acetyl-CoA (R00235, EC 6.2.1.1). Catalysed by acetyl-CoA synthetase: ACSS1 (116819101), ACSS2 (116830073), 116837466.
  Propanoyl-CoA + Acetyl-CoA <=> 2-Methylacetoacetyl-CoA. Propanoyl-CoA + Acetyl-CoA <=> CoA + 2-Methylacetoacetyl-CoA (R00927, EC 2.3.1.16). Catalysed by acetyl-CoA acyltransferase 2: ACAA2; acetyl-CoA acyltransferase: HADHB; acetyl-CoA acyltransferase 1: ACAA1.
  cis-beta-D-Glucosyl-2-hydroxycinnamate <=> cis-2-Hydroxycinnamate. cis-beta-D-Glucosyl-2-hydroxycinnamate + H2O <=> cis-2-Hydroxycinnamate + D-Glucose (R04998, EC 3.2.1.21). Catalysed by beta-glucosidase: 116817048; beta-glucosidase: 116833803.
  Acetaldehyde <=> Acetate. Acetaldehyde + NADP+ + H2O <=> Acetate + NADPH + H+ (R00711, EC 1.2.1.5). Catalysed by aldehyde dehydrogenase (NAD(P)+): ALDH3B1 (116822170).
  Very-long-chain acyl-CoA + Malonyl-CoA <=> Very-long-chain 3-oxoacyl-CoA. Very-long-chain acyl-CoA + Malonyl-CoA <=> Very-long-chain 3-oxoacyl-CoA + CO2 + CoA (R10825, EC 2.3.1.199). Catalysed by elongation of very long chain fatty acids protein 6: ELOVL3 (116823595), ELOVL6 (116827247); elongation of very long chain fatty acids protein 2: ELOVL2 (116828590); elongation of very long chain fatty acids protein 5: ELOVL5 (116815555); elongation of very long chain fatty acids protein 1: ELOVL1 (116833118); elongation of very long chain fatty acids protein 4: 116814745, ELOVL4 (116821636); elongation of very long chain fatty acids protein 7: ELOVL7 (116837049).
  Malonyl-CoA <=> Dodecanoyl-[acyl-carrier protein]. Malonyl-CoA + Acetyl-CoA <=> Dodecanoyl-[acyl-carrier protein] (R11671). Catalysed by [acyl-carrier-protein] S-malonyltransferase: MCAT.
  4-Hydroxybenzoate + all-trans-Nonaprenyl diphosphate <=> 3-Nonaprenyl-4-hydroxybenzoate. all-trans-Nonaprenyl diphosphate + 4-Hydroxybenzoate <=> Diphosphate + 3-Nonaprenyl-4-hydroxybenzoate (R07273, EC 2.5.1.39). Catalysed by 4-hydroxybenzoate polyprenyltransferase: COQ2.
  (9Z,12Z,15Z)-Octadecatrienoic acid <=> Stearidonic acid. (9Z,12Z,15Z)-Octadecatrienoic acid + Reduced acceptor + Oxygen <=> Stearidonic acid + Acceptor + 2 H2O (R07861, EC 1.14.19.-). Catalysed by acyl-CoA 6-desaturase (Delta-6 desaturase): FADS2 (116830902).
  L-Aspartate <=> Oxaloacetate. L-Aspartate + 2-Oxoglutarate <=> Oxaloacetate + L-Glutamate (R00355, EC 2.6.1.1). Catalysed by aspartate aminotransferase, cytoplasmic: GOT1, GOT1L1; aspartate aminotransferase, mitochondrial: GOT2.
  Pyruvate <=> Phosphoenolpyruvate. ATP + Pyruvate <=> ADP + Phosphoenolpyruvate (R00200, EC 2.7.1.40). Catalysed by pyruvate kinase: PKM (116818401), 116819447; pyruvate kinase isozymes R/L: PKLR (116817240).

The pathway described above: Biosynthesis of secondary metabolites - Chelonoidis abingdonii (Abingdon island giant tortoise)
KEGG pathway cabi01110
Class: Pathway map
